Model Exported from COBRA Toolbox (hongzhonglu/yeast_GEM_multi_omics_analysis): Dipeptidases
Organism: Saccharomyces cerevisiae S288C
10 reactions and 2 genes.

reaction | equation | compartment | EC | gene rule | PMID
Methionine aminopeptidase 2 (MAP 2) (MetAP 2) (EC 3.4.11.18) (Peptidase M) | H2O + Met-Ala ⇌ L-methionine + L-alanine | cytoplasm | - | MAP2 or MAP1 | -
dipeptidase | H2O + Gly-Met → L-methionine + L-glycine | cytoplasm | - | - | -
dipeptidase | H2O + Ala-Asp → L-aspartate + L-alanine | cytoplasm | - | - | -
L-alanyl-gamma-L-glutamate peptidase | H2O + Ala-Glu → L-glutamate + L-alanine | cytoplasm | - | - | -
cytosol nonspecific dipeptidase | H2O + Ala-Gln → L-glutamine + L-alanine | cytoplasm | - | - | -
Cytosol non-specific dipeptidase | H2O + Ala-His → L-histidine + L-alanine | cytoplasm | - | - | -
Cytosol non-specific dipeptidase | H2O + Ala-Thr → L-alanine + L-threonine | cytoplasm | - | - | -
Cytosol non-specific dipeptidase | H2O + Gly-Asn → L-asparagine + L-glycine | cytoplasm | - | - | -
Cytosol non-specific dipeptidase | H2O + Gly-Gln → L-glutamine + L-glycine | cytoplasm | - | - | -
cytosol nonspecific dipeptidase | H2O + Gly-Glu → L-glutamate + L-glycine | cytoplasm | - | - | -

Genes: MAP2, MAP1